Fructose and mannose metabolism in Yarrowia lipolytica
Subsystem of Genome-scale model of Yarrowia lipolytica W29 (Wheeldon-Lab/iyali26_gem), a genome-scale metabolic model of Yarrowia lipolytica. It holds 12 reactions and 11 genes.

1. D-fructose 1-phosphate D-glyceraldehyde-3-phosphate-lyase, EC 4.1.2.13, 4.1.2.19
   D-fructose 1-phosphate <=> D-glyceraldehyde + dihydroxyacetone phosphate + 2 H+_p+1  (cytoplasm)
   Genes: COBRAProtein267

2. mannitol dehydrogenase, EC 1.1.1.138
   NADP(+)_C21H28N7O17P3 + D-mannitol <=> H+_p+1 + NADPH + D-fructose  (cytoplasm)
   Genes: COBRAProtein951

3. hexokinase (D-fructose:ATP), EC 2.7.1.1, 2.7.1.4
   ATP + D-fructose => H+_p+1 + ADP + D-fructose 6-phosphate  (cytoplasm)
   Genes: COBRAProtein414

4. 6-phosphofructo-2-kinase, EC 2.7.1.105
   ATP + D-fructose 6-phosphate => H+_p+1 + ADP + beta-D-fructose 2,6-bisphosphate  (cytoplasm)
   Genes: YALI1_F35542g or YALI1_D26610g

5. fructose-2,6-bisphosphate 2-phosphatase, EC 3.1.3.46
   H2O + beta-D-fructose 2,6-bisphosphate => phosphate + D-fructose 6-phosphate  (cytoplasm)
   Genes: YALI1_E20885g

6. mannose-6-phosphate isomerase, EC 5.3.1.8
   D-mannose 6-phosphate <=> D-fructose 6-phosphate  (cytoplasm)
   Genes: YALI1_B23834g

7. D-sorbitol dehydrogenase (D-fructose producing), EC 1.1.1.14
   NAD + D-glucitol => NADH + D-fructose  (cytoplasm)
   Genes: COBRAProtein140

8. hexokinase (D-mannose:ATP), EC 2.7.1.1, 2.7.1.2, 2.7.1.4, 2.7.1.60, 2.7.1.55, 2.7.1.7
   ATP + D-mannose => ADP + D-mannose 6-phosphate  (cytoplasm)
   Genes: COBRAProtein414

9. phosphomannomutase, EC 5.4.2.8
   D-mannose 1-phosphate <=> D-mannose 6-phosphate  (cytoplasm)
   Genes: YALI1_D16290g

10. L-sorbitol dehydrogenase (L-sorbose-producing), EC 1.1.1.289
   NAD + L-glucitol => NADH + L-sorbose  (cytoplasm)
   Genes: COBRAProtein140

11. mannose-1-phosphate guanylyltransferase, EC 2.7.7.13
   GTP + D-mannose 1-phosphate => 2 H+_p+1 + diphosphate + GDP-alpha-D-mannose  (cytoplasm)
   Genes: COBRAProtein485 or COBRAProtein486

12. Dihydroxyacetone kinase, EC 2.7.1.29
   ATP + Dihydroxy-Acetone => 2 H+_p+1 + ADP + dihydroxyacetone phosphate  (cytoplasm)

Genes: YALI1_F35542g, YALI1_D26610g, COBRAProtein267, COBRAProtein140, YALI1_E20885g, COBRAProtein414, COBRAProtein485, COBRAProtein486, YALI1_B23834g, YALI1_D16290g, COBRAProtein951